Alcanivorax-pacificus (paromita98/RECONSTRUCTION-OF-GENOME-SCALE-METABOLIC-MODEL): glycogen biosynthesis I (from ADP-D-Glucose)
Organism: Isoalcanivorax pacificus
5 reactions.

1. alpha-D-Glucose 1-phosphate 1,6-phosphomutase, EC 5.4.2.2, 2.7.5.1
   Glucose-1-phosphate ⇌ D-glucose-6-phosphate  (cytosol)

2. D-Ribose 1,5-phosphomutase, EC 5.4.2.2, 2.7.5.1
   Ribose 1-phosphate ⇌ ribose-5-phosphate  (cytosol)

3. alpha-D-Hexose 1-phosphate 1,6-phosphomutase, EC 5.4.2.2, 2.7.5.1
   alpha-D-Hexose 1-phosphate ⇌ alpha-D-Hexose 6-phosphate  (cytosol)

4. alpha-D-glucose 1,6-phosphomutase, EC 5.4.2.2, 2.7.5.1
   Glucose-1-phosphate ⇌ beta-D-Glucose 6-phosphate  (cytosol)

5. D-Ribose 1,5-phosphomutase, EC 5.4.2.2, 2.7.5.1
   Ribose 1-phosphate ⇌ alpha-D-Ribose 5-phosphate  (cytosol)